Path2Models BMID000000140789: Glycolysis / Gluconeogenesis
Organism: Cyanothece sp. (strain ATCC 51142)
39 reactions and 49 genes.
The model assigns no subsystems; reactions are grouped by the KEGG pathway of their KEGG reaction, so a group may be only a fragment of its pathway. Arrows are two-way because the pipeline did not curate directions.

- D-fructofuranose 1,6-bisphosphate(4-) <-> D-glyceraldehyde 3-phosphate + glycerone phosphate in the intracellular. D-fructose-1,6-bisphosphate D-glyceraldehyde-3-phosphate-lyase (glycerone-phosphate-forming) (EC 4.1.2.13), encoded by cce_1357 or cce_4254.
- H(+) + NADH(2-) + 3-phosphonato-D-glyceroyl phosphate(4-) <-> D-glyceraldehyde 3-phosphate + NAD(+) + phosphate in the intracellular. D-glyceraldehyde-3-phosphate:NAD+ oxidoreductase (phosphorylating) (EC 1.2.1.12, 1.2.1.13, 1.2.1.59), encoded by cce_2132 or cce_3612.
- glycerone phosphate <-> D-glyceraldehyde 3-phosphate in the intracellular. D-glyceraldehyde-3-phosphate aldose-ketose-isomerase (EC 5.3.1.1), encoded by cce_4304.
- H(+) + 3-phosphonato-D-glyceroyl phosphate(4-) + NADPH <-> NADP(+) + D-glyceraldehyde 3-phosphate + phosphate in the intracellular. D-glyceraldehyde-3-phosphate:NADP+ oxidoreductase (phosphorylating) (EC 1.2.1.13, 1.2.1.59), encoded by cce_2132 or cce_3612.
- H(+) + NADPH + acetaldehyde <-> ethanol + NADP(+) in the intracellular. Ethanol:NADP+ oxidoreductase (EC 1.1.1.1, 1.1.1.184, 1.1.1.191, 1.1.1.2, 1.1.1.21, 1.1.1.215, 1.1.1.263, 1.1.1.265, 1.1.1.283, 1.1.1.71, 1.1.1.72, 1.1.1.79, 1.1.1.91), encoded by cce_0782 or cce_0002 or cce_1588 or cce_4888.
- H(+) + NADH(2-) + acetaldehyde <-> ethanol + NAD(+) in the intracellular. ethanol:NAD+ oxidoreductase (EC 1.1.1.1, 1.1.1.6, 1.1.1.71, 1.1.1.78), encoded by cce_0002 or cce_1588 or cce_4888 or cce_0782.
- 2 H(+) + 2 ferrocytochrome c + acetaldehyde <-> 2 ferricytochrome c + ethanol in the intracellular. ethanol:cytochrome c oxidoreductase (EC 1.1.2.8), encoded by cce_0002 or cce_0782 or cce_1588 or cce_4888.
- 2 H(+) + 2 a reduced cytochrome cL + acetaldehyde <-> ethanol + 2 Cytochrome cL in the intracellular. ethanol:cytochrome c oxidoreductase (EC 1.1.2.7), encoded by cce_0002 or cce_0782 or cce_1588 or cce_4888.
- H2O + acetaldehyde + NAD(+) <-> 2 H(+) + NADH(2-) + acetate in the intracellular. Acetaldehyde:NAD+ oxidoreductase (EC 1.17.1.4, 1.2.1.18, 1.2.1.19, 1.2.1.21, 1.2.1.22, 1.2.1.24, 1.2.1.28, 1.2.1.3, 1.2.1.31, 1.2.1.32, 1.2.1.36, 1.2.1.39, 1.2.1.41, 1.2.1.46, 1.2.1.47, 1.2.1.48, 1.2.1.5, 1.2.1.69, 1.2.1.8, 1.5.1.12), encoded by cce_2680 or cce_3229.
- diphosphate(3-) + AMP + acetyl-CoA(4-) <-> CoA + acetate + ATP in the intracellular. Acetate:CoA ligase (AMP-forming) (EC 6.2.1.1), encoded by cce_2016.
- H2O + NADP(+) + acetaldehyde <-> 2 H(+) + acetate + NADPH in the intracellular. Acetaldehyde:NADP+ oxidoreductase (EC 1.2.1.3, 1.2.1.4, 1.2.1.5), encoded by cce_2680 or cce_3229.
- CoA + acetate + ATP <-> acetyl-CoA(4-) + ADP + phosphate in the intracellular. Acetate:CoA ligase (ADP-forming) (EC 6.2.1.13), encoded by cce_2016.
- dihydrolipoylprotein + acetyl-CoA(4-) <-> CoA + [Dihydrolipoyllysine-residue acetyltransferase] S-acetyldihydrolipoyllysine in the intracellular. acetyl-CoA:enzyme N6-(dihydrolipoyl)lysine S-acetyltransferase (EC 2.3.1.12), encoded by cce_2750 or cce_0292 or cce_0735 or cce_4647.
- H(+) + [Dihydrolipoyllysine-residue acetyltransferase] S-acetyldihydrolipoyllysine + Thiamine diphosphate <-> 2-Hydroxyethyl-ThPP + Enzyme N6-(lipoyl)lysine in the intracellular. R03270 (EC 1.2.4.1), encoded by cce_0292 or cce_4647 or cce_0735 or cce_2750.
- H(+) + H(+) + pyruvate + Thiamine diphosphate <-> CO(2) + 2-Hydroxyethyl-ThPP in the intracellular. pyruvate:thiamin diphosphate acetaldehydetransferase (decarboxylating) (EC 1.2.4.1, 2.2.1.6, 4.1.1.1), encoded by cce_0292 or cce_4647 or cce_0628 or cce_4227 or cce_4478 or cce_0735 or cce_2750.
- CO(2) + ADP + phosphoenolpyruvate <-> ATP + oxaloacetate in the intracellular. ATP:oxaloacetate carboxy-lyase (transphosphorylating;phosphoenolpyruvate-forming) (EC 4.1.1.49), encoded by cce_0508 or cce_3822.
- H(+) + oxaloacetate + GTP <-> CO(2) + GDP(2-) + phosphoenolpyruvate in the intracellular. GTP:oxaloacetate carboxy-lyase (adding GTP;phosphoenolpyruvate-forming) (EC 4.1.1.32), encoded by cce_0508 or cce_3822.
- H(+) + CO(2) + reduced ferredoxin + acetyl-CoA(4-) <-> CoA + oxidized ferredoxin + pyruvate in the intracellular. pyruvate:ferredoxin 2-oxidoreductase (CoA-acetylating) (EC 1.2.7.-, 1.2.7.1), encoded by cce_0292 or cce_0735 or cce_2750 or cce_4647 or cce_0953.
- H(+) + NADH(2-) + pyruvate <-> (S)-lactate + NAD(+) in the intracellular. (S)-Lactate:NAD+ oxidoreductase (EC 1.1.1.27), encoded by cce_5187.
- H(+) + NADH(2-) + Enzyme N6-(lipoyl)lysine <-> dihydrolipoylprotein + NAD(+) in the intracellular. enzyme N6-(dihydrolipoyl)lysine:NAD+ oxidoreductase (EC 1.8.1.4), encoded by cce_0735 or cce_0292 or cce_2750 or cce_4647.
- pyruvate + ATP <-> H(+) + ADP + phosphoenolpyruvate in the intracellular. ATP:pyruvate 2-O-phosphotransferase (EC 2.7.1.40), encoded by cce_0701 or cce_1604 or cce_3420 or cce_5177 or cce_0688 or cce_1632 or cce_2775 or cce_4692.
- H2O + phosphoenolpyruvate <-> 2-phospho-D-glycerate in the intracellular. 2-phospho-D-glycerate hydro-lyase (phosphoenolpyruvate-forming) (EC 4.2.1.11), encoded by cce_2156 or cce_5179.
- 3-phospho-D-glycerate <-> 2-phospho-D-glycerate in the intracellular. 2-Phospho-D-glycerate 2,3-phosphomutase (EC 5.4.2.1, 5.4.2.4), encoded by cce_1542 or cce_1789 or cce_2454 or cce_3438 or cce_4163 or cce_5176.
- H(+) + CO(2) + phosphoenolpyruvate + IDP <-> ITP(3-) + oxaloacetate in the intracellular. ITP:oxaloacetate carboxy-lyase (adding ITP; phosphoenolpyruvate-forming) (EC 4.1.1.32, 4.1.1.49), encoded by cce_0508 or cce_3822.
- H(+) + D-fructofuranose 1,6-bisphosphate(4-) + ADP <-> ATP + beta-D-fructofuranose 6-phosphate(2-) in the intracellular. ATP:D-fructose-6-phosphate 1-phosphotransferase (EC 2.7.1.11), encoded by cce_0669 or cce_3253 or cce_3974 or cce_4758.
- H2O + D-fructofuranose 1,6-bisphosphate(4-) <-> beta-D-fructofuranose 6-phosphate(2-) + phosphate in the intracellular. D-Fructose-1,6-bisphosphate 1-phosphohydrolase (EC 3.1.3.11), encoded by cce_3974 or cce_4758 or cce_0669 or cce_3253.
- beta-D-fructofuranose 6-phosphate(2-) <-> alpha-D-glucose 6-phosphate(2-) in the intracellular. alpha-D-Glucose 6-phosphate ketol-isomerase (EC 5.3.1.9), encoded by cce_0666 or cce_5178.
- alpha-D-glucose 6-phosphate(2-) <-> alpha-D-glucose 1-phosphate(2-) in the intracellular. alpha-D-Glucose 1-phosphate 1,6-phosphomutase (EC 5.4.2.10, 5.4.2.2, 5.4.2.5, 5.4.2.6, 5.4.2.8), encoded by cce_0606.
- alpha-D-glucose 6-phosphate(2-) <-> beta-D-glucose 6-phosphate(2-) in the intracellular. alpha-D-Glucose 6-phosphate ketol-isomerase (EC 5.1.3.15, 5.3.1.9), encoded by cce_0666 or cce_5178.
- beta-D-fructofuranose 6-phosphate(2-) <-> beta-D-glucose 6-phosphate(2-) in the intracellular. D-glucose-6-phosphate aldose-ketose-isomerase (EC 5.3.1.9), encoded by cce_0666 or cce_5178.
- H(+) + beta-D-glucose 6-phosphate(2-) + ADP <-> beta-D-glucose + ATP in the intracellular. ATP:beta-D-glucose 6-phosphotransferase (EC 2.7.1.1, 2.7.1.2), encoded by cce_0595 or cce_2522.
- beta-D-glucose + an oligophosphate <-> an oligophosphate + beta-D-glucose 6-phosphate(2-) in the intracellular. Polyphosphate:D-glucose 6-phosphotransferase (EC 2.7.1.63), encoded by cce_0595 or cce_2522.
- an oligophosphate + alpha-D-glucose <-> an oligophosphate + alpha-D-glucose 6-phosphate(2-) in the intracellular. Polyphosphate:D-glucose 6-phosphotransferase (EC 2.7.1.63), encoded by cce_0595 or cce_2522.
- H(+) + alpha-D-glucose 6-phosphate(2-) + ADP <-> ATP + alpha-D-glucose in the intracellular. ATP:alpha-D-glucose 6-phosphotransferase (EC 2.7.1.1, 2.7.1.2), encoded by cce_0595 or cce_2522.
- H2O + alpha-D-glucose 6-phosphate(2-) <-> phosphate + alpha-D-glucose in the intracellular. alpha-D-Glucose 6-phosphate phosphohydrolase (EC 3.1.3.9), encoded by cce_0595 or cce_2522.
- H(+) + AMP + alpha-D-glucose 6-phosphate(2-) <-> ADP + alpha-D-glucose in the intracellular. ADP:D-glucose 6-phosphotransferase (EC 2.7.1.147), encoded by cce_0595 or cce_2522.
- H(+) + AMP + beta-D-glucose 6-phosphate(2-) <-> beta-D-glucose + ADP in the intracellular. ADP:D-glucose 6-phosphotransferase (EC 2.7.1.147), encoded by cce_0595 or cce_2522.
- H(+) + AMP + D-fructofuranose 1,6-bisphosphate(4-) <-> ADP + beta-D-fructofuranose 6-phosphate(2-) in the intracellular. ADP:D-fructose-6-phosphate 1-phosphotransferase (EC 2.7.1.146), encoded by cce_0669 or cce_3253 or cce_3974 or cce_4758.
- 3-phosphonato-D-glyceroyl phosphate(4-) + ADP <-> 3-phospho-D-glycerate + ATP in the intracellular. ATP:3-phospho-D-glycerate 1-phosphotransferase (EC 2.7.2.3), encoded by cce_4219.

Genes: cce_1357, cce_4254, cce_2680, cce_3229, cce_0782, cce_0002, cce_1588, cce_4888, cce_0292, cce_4647, cce_0628, cce_4227, cce_4478, cce_0735, cce_2750, cce_5187, cce_0701, cce_1604, cce_3420, cce_5177, cce_0688, cce_1632, cce_2775, cce_4692, cce_2156, cce_5179, cce_1542, cce_1789, cce_2454, cce_3438, cce_4163, cce_5176, cce_2132, cce_3612, cce_4304, cce_0669, cce_3253, cce_3974, cce_4758, cce_0666, cce_5178, cce_0606, cce_0595, cce_2522, cce_4219, cce_0508, cce_3822, cce_2016, cce_0953